Valine, leucine and isoleucine degradation in Thioflavicoccus mobilis 8321
Subsystem of KBase model GCF_000327045.1, a genome-scale metabolic model of Thioflavicoccus mobilis 8321. It holds 6 reactions and 3 genes.
The model file names no subsystems; reactions are grouped by the subsystem or pathway that their identifiers have in BiGG, VMH, KEGG or MetaCyc, so a group may be only a fragment of its pathway.

1. L-Isoleucine:2-oxoglutarate aminotransferase (rxn01575_c0), EC 2.6.1.42
   2-Oxoglutarate + L-Isoleucine <=> L-Glutamate + 3MOP  (cytosol)
   Genes: THIMO_RS08125

2. L-Valine:2-oxoglutarate aminotransferase (rxn00903_c0), EC 2.6.1.42, 2.6.1.6
   2-Oxoglutarate + L-Valine <=> L-Glutamate + 3-Methyl-2-oxobutanoate  (cytosol)
   Genes: THIMO_RS08125

3. L-Leucine:2-oxoglutarate aminotransferase (rxn00806_c0), EC 2.6.1.42, 2.6.1.6, 2.6.1.67
   2-Oxoglutarate + L-Leucine <=> L-Glutamate + 4MOP  (cytosol)
   Genes: THIMO_RS08125

4. (S)-3-Hydroxyisobutyryl-CoA hydro-lyase (rxn02949_c0), EC 4.2.1.17
   H2O + Methacrylyl-CoA <=> (S)-3-Hydroxyisobutyryl-CoA  (cytosol)
   Genes: THIMO_RS04560

5. (2S,3S)-3-Hydroxy-2-methylbutanoyl-CoA hydro-liase (rxn02934_c0), EC 4.2.1.17
   2-methyl-3-hydroxy-butyryl-CoA <=> H2O + Tiglyl-CoA  (cytosol)
   Genes: THIMO_RS04560

6. acetyl-CoA:propanoyl-CoA 2-C-acetyltransferase (rxn00676_c0), EC 2.3.1.16, 2.3.1.9
   Acetyl-CoA + Propionyl-CoA <=> CoA + 2-Methylacetoacetyl-CoA  (cytosol)
   Genes: THIMO_RS07845

Genes: THIMO_RS08125, THIMO_RS04560, THIMO_RS07845